Pentose and glucuronate interconversions in Staphylococcus aureus M0823
Subsystem of AGORA2 Staphylococcus aureus M0823, a genome-scale metabolic model of Staphylococcus aureus M0823, version 2.01. It holds 3 reactions and 3 genes.

1. L-arabinitol:NADP oxidoreductase (ABTOXy), EC 1.1.1.21
   L-arabinitol + NADP+ ⇌ L-arabinose + H+ + NADPH  (cytosol)
   Genes: U3K_RS07450 or U3K_RS13290

2. L-ribulose-5-phosphate 3-epimerase (RB5PE), EC 5.1.3.22, 5.-.-.-
   L-Ribulose 5-phosphate ⇌ L-Xylulose 5-phosphate  (cytosol)
   Genes: 1158699.3.1138_38.peg

3. UDPglucoseNAD+ oxidoreductase (UDPGDr), EC 1.1.1.22
   H2O + 2 NAD+ + UDPglucose ⇌ 3 H+ + 2 NADH + UDP-D-glucuronate  (cytosol)